One subsystem of filtered-Reactions.tbl (DriesClose/Validation-PaRMMoSaHN), a genome-scale metabolic model of an organism or community that the file does not name: 3 reactions and 1 gene.

1. L-Glutamate:ammonia ligase (ADP-forming), EC 6.3.1.2
   ATP + L-Glutamate + NH3 => Phosphate + H+ + ADP + L-Glutamine  (cytosol)
   Genes: KDHFCO_12920
   KEGG R00253; MetaNetX MNXR100024

2. glutamine synthetase, putative, EC 6.3.1.2
   ATP + NH3 + Undecaprenyl-diphospho-N-acetylmuramoyl-(N-acetylglucosamine)-L-alanyl-D-glutamyl-L-lysyl-D-alanyl-D-alanine => Phosphate + H+ + ADP + Undecaprenyl-diphospho-N-acetylmuramoyl-(N-acetylglucosamine)-L-alanyl-D-glutaminyl-L-lysyl-D-alanyl-D-alanine  (cytosol)
   Genes: KDHFCO_12920

3. glutamine synthetase, putative, EC 6.3.1.2
   ATP + NH3 + Undecaprenyl-diphospho-N-acetylmuramoyl--N-acetylglucosamine-L-ala-D-glu-meso-2-6-diaminopimeloyl-D-ala-D-ala => Phosphate + H+ + ADP + Undecaprenyl-diphospho-N-acetylmuramoyl-(N-acetylglucosamine)-L-alanyl-D-glutaminyl-meso-2,6-diaminopimeloyl-D-alanyl-D-alanine  (cytosol)
   Genes: KDHFCO_12920

Subsystem: L-aspartate degradation III (anaerobic)